De Novo Triacylglycerol Biosynthesis TG(22:0/20:5(5Z,8Z,11Z,14Z,17Z)/22:6(4Z,7Z,10Z,13Z,16Z,19Z)) (SMP0169853, PW171522)

Organism: Rattus norvegicus
Category: Metabolite Pathway / Metabolic
Propagated by homology from SMP0020027

Summary:
A triglyceride (TG, triacylglycerol, TAG, or triacylglyceride) is an ester derived from glycerol and three fatty acids. Triglycerides are the main constituents of body fat in humans and other animals, as well as vegetable fat. They are also present in the blood to enable the bidirectional transference of adipose fat and blood glucose from the liver, and are a major component of human skin oils. (Wikipedia) De novo biosynthesis of triglycerides is also known as the phosphatidic acid pathway, and it is mainly associated with the liver and adipose tissue. All membrane-localized enzymes are coloured dark green in the image. First, dihydroxyacetone phosphate (or glycerone phosphate) from glycolysis is used by the cytosolic enzyme glycerol-3-phosphate dehydrogenase [NAD(+)] to synthesize sn-glycerol 3-phosphate. Second, the mitochondrial outer membrane enzyme glycerol-3-phosphate acyltransferase esterifies an acyl-group to the sn-1 position of sn-glycerol 3-phosphate to form 1-acyl-sn-glycerol 3-phosphate (lysophosphatidic acid or LPA). The next three steps are localized to the endoplasmic reticulum membrane. The enzyme 1-acyl-sn-glycerol-3-phosphate acyltransferase converts LPA into phosphatidic acid (1,2-diacyl-sn-glycerol 3-phosphate) by esterifying an acyl-group to the sn-2 position of the glycerol backbone. Next, magnesium-dependent phosphatidate phosphatase catalyzes the conversion of phosphatidic acid into diacylglycerol. Last, the enzyme diacylglycerol O-acyltransferase synthesizes triacylglycerol from diacylglycerol and a fatty acyl-CoA.

Reactions among these elements:
1. Dihydroxyacetone phosphate + NADH => Glycerol 3-phosphate + NAD; enzyme: Glycerol-3-phosphate dehydrogenase [NAD(+)], cytoplasmic
2. Docosanoyl-CoA + Glycerol 3-phosphate => Coenzyme A + LysoPA(22:0/0:0); enzyme: Glycerol-3-phosphate acyltransferase (Gpat2)
3. LysoPA(22:0/0:0) + Eicosapentaenoyl-CoA => Coenzyme A + PA(22:0/20:5(5Z,8Z,11Z,14Z,17Z)); enzyme: 1-Acyl-sn-glycerol-3-phosphate acyltransferase
4. PA(22:0/20:5(5Z,8Z,11Z,14Z,17Z)) + Water => DG(22:0/20:5(5Z,8Z,11Z,14Z,17Z)/0:0) + Phosphate; enzyme: Phosphatidate phosphatase
5. DG(22:0/20:5(5Z,8Z,11Z,14Z,17Z)/0:0) + Docosahexaenoyl-CoA => TG(22:0/20:5(5Z,8Z,11Z,14Z,17Z)/22:6(4Z,7Z,10Z,13Z,16Z,19Z)) + Coenzyme A; enzyme: Diacylglycerol O-acyltransferase

Proteins:
Glycerol-3-phosphate dehydrogenase [NAD(+)], cytoplasmic (Gpd1, Q5I0F4)

Metabolites:
Coenzyme A; DG(22:0/20:5(5Z,8Z,11Z,14Z,17Z)/0:0); Dihydroxyacetone phosphate; Docosahexaenoyl-CoA; Docosanoyl-CoA; Eicosapentaenoyl-CoA; Glycerol 3-phosphate; Hydrogen Ion; LysoPA(22:0/0:0); NAD; NADH; PA(22:0/20:5(5Z,8Z,11Z,14Z,17Z)); Phosphate; TG(22:0/20:5(5Z,8Z,11Z,14Z,17Z)/22:6(4Z,7Z,10Z,13Z,16Z,19Z)); Water

References:
PMID 15057822, PMID 22673903